Fluorobenzoate degradation in Streptomyces sp. SirexAA-E
Subsystem of Path2Models BMID000000141675, a genome-scale metabolic model of Streptomyces sp. SirexAA-E. It holds 2 reactions and 1 gene.
The model assigns no subsystems; reactions are grouped by the KEGG pathway of their KEGG reaction, so a group may be only a fragment of its pathway. Arrows are two-way because the pipeline did not curate directions.

- H2O + 4-Fluoromuconolactone <=> 2 H(+) + maleylacetate + fluoride in the intracellular. 4-fluoromuconolactone lactonohydrolase (EC 3.1.1.45), encoded by SACTE_6487. KEGG R08121.
- H2O + 5-Fluoromuconolactone <=> 2 H(+) + maleylacetate + fluoride in the intracellular. 5-fluoromuconolactone lactonohydrolase (EC 3.1.1.45), encoded by SACTE_6487. KEGG R08120.